Glutathione metabolism in Salmonella enterica subsp enterica serovar Infantis str SARB27
Subsystem of AGORA2 Salmonella enterica subsp enterica serovar Infantis str SARB27, a genome-scale metabolic model of Salmonella enterica subsp enterica serovar Infantis str SARB27, version 2.01. It holds 13 reactions and 24 genes.

- L-cysteinylglycine + H2O -> L-cysteine + Glycine in the cytosol. Alanyl Aminopeptidase (Cys-Gly) (EC 3.4.11.1, 3.4.11.2, 3.4.11.23, 3.4.13.-, 3.4.13.18), encoded by (WP_001018214.1 or SEENIN0B_RS07940) or SEENIN0B_RS28020 or SEENIN0B_RS18210 or SEENIN0B_RS11480 or SEENIN0B_RS08405 or SEENIN0B_RS10965 or SEENIN0B_RS18865 or (SEENIN0B_RS10965 or SEENIN0B_RS28345).
- ATP + L-cysteine + L-glutamate -> ADP + gamma-L-Glutamyl-L-cysteine + H+ + phosphate in the cytosol. Gamma-Glutamylcysteine Synthetase (EC 6.3.2.2), encoded by SEENIN0B_RS19605 or WP_000611821.1 or WP_001196913.1.
- ATP + gamma-L-Glutamyl-L-cysteine + Glycine -> ADP + Reduced glutathione + H+ + phosphate in the cytosol. Glutathione Synthetase (EC 6.3.2.3), encoded by SEENIN0B_RS20955 or WP_000593248.1.
- 15(S)-HPETE(1-) + 2 Reduced glutathione <-> Oxidized glutathione + H2O + (15S)-15-Hydroxy-5,8,11-cis-13-trans-eicosatetraenoate in the cytosol. Glutathione: 15-HPETE oxidoreductase, encoded by WP_001181570.1 or SEENIN0B_RS15205.
- 2 Reduced glutathione + NADP+ <-> Oxidized glutathione + H+ + NADPH in the cytosol. glutathione disulfide reductase (EC 1.8.1.7), encoded by SEENIN0B_RS23710.
- 2 Reduced glutathione + Hydrogen peroxide -> Oxidized glutathione + 2 H2O in the cytosol. Glutathione Peroxidase (EC 1.11.1.9), encoded by (WP_001181570.1 or SEENIN0B_RS15205) or (SEENIN0B_RS15205 or WP_001181570.1).
- (gamma-Glutamylcysteine)n-glycine + Reduced glutathione <-> [Glu(-Cys)]n+1-Gly + Glycine in the cytosol. Glutathione:poly(4-glutamyl-cysteinyl)glycine 4-glutamylcysteinyltransferase, encoded by WP_000805114.1.
- gamma-L-Glutamyl-L-cysteine -> 5-oxoprolinate + L-cysteine in the cytosol. (5-L-Glutamyl)-L-Amino-Acid 5-Glutamyltransferase (Cyclizing) (EC 2.3.2.4), encoded by WP_001219167.1.
- 5-oxoprolinate + ATP + 2 H2O -> ADP + L-glutamate + H+ + phosphate in the cytosol. 5-Oxoproline Amidohydrolase (ATP-Hydrolysing) (Ir) (EC 3.5.2.9), encoded by WP_000105549.1 or SEENIN0B_RS20915.
- L-3-Cyanoalanine + L-glutamate + H+ <-> gamma-Glutamyl-beta-cyanoalanine + H2O in the cytosol. (5-Glutamyl)-peptide:amino-acid 5-glutamyltransferase (EC 2.3.2.2), encoded by SEENIN0B_RS23490.
- L-3-Cyanoalanine + L-glutamate + 2 H+ -> gamma-Glutamyl-3-aminopropiononitrile + CO2 + H2O in the cytosol. (5-Glutamyl)-peptide:amino-acid 5-glutamyltransferase (EC 2.3.2.2), encoded by SEENIN0B_RS23490.
- L-cysteinylglycine + L-glutamate -> Reduced glutathione + H2O in the cytosol. Gamma-glutamyltransferase (EC 2.3.2.2), encoded by SEENIN0B_RS23490.
- N1,N8-Bis(glutathionyl)spermidine + Hydroperoxide <-> H2O + ROH + Trypanothione disulfide in the cytosol. trypanothione:hydroperoxide oxidoreductase, encoded by WP_000152297.1 or WP_001068686.1.

Genes: SEENIN0B_RS23490, WP_001018214.1, SEENIN0B_RS07940, SEENIN0B_RS28020, SEENIN0B_RS18210, SEENIN0B_RS11480, SEENIN0B_RS08405, SEENIN0B_RS10965, SEENIN0B_RS18865, SEENIN0B_RS28345, SEENIN0B_RS19605, WP_000611821.1, WP_001196913.1, WP_001181570.1, SEENIN0B_RS15205, SEENIN0B_RS23710, SEENIN0B_RS20955, WP_000593248.1, WP_000105549.1, SEENIN0B_RS20915, WP_000805114.1, WP_000152297.1, WP_001068686.1, WP_001219167.1